Path2Models BMID000000141503: Ascorbate and aldarate metabolism
Organism: Methanococcoides burtonii (strain DSM 6242)
4 reactions and 6 genes.
The model assigns no subsystems; reactions are grouped by the KEGG pathway of their KEGG reaction, so a group may be only a fragment of its pathway. Arrows are two-way because the pipeline did not curate directions.

- H2O + UDP-D-glucose(2-) + 2 NAD(+) ⇌ 3 H(+) + 2 NADH(2-) + UDP-alpha-D-glucuronate(3-) in the intracellular. UDP-glucose:NAD+ 6-oxidoreductase (EC 1.1.1.22), encoded by MBUR_RS09295 [Mbur_1796] or MetaCyc_GHBZ_2066_MONOMER or MetaCyc_GHBZ_1832_MONOMER.
- pyruvate + 2-hydroxy-3-oxopropanoate ⇌ 2-dehydro-3-deoxy-D-glucarate(2-) in the intracellular. R03277 (EC 4.1.2.20), encoded by MBUR_RS08225 [Mbur_1595] or MetaCyc_GHBZ_1626_MONOMER.
- pyruvate + 2-hydroxy-3-oxopropanoate ⇌ 5-dehydro-4-deoxy-D-glucarate(2-) in the intracellular. 5-Dehydro-4-deoxy-D-glucarate tartronate-semialdehyde-lyase (EC 4.1.2.20), encoded by MBUR_RS08225 [Mbur_1595] or MetaCyc_GHBZ_1626_MONOMER.
- L-xylulose 5-phosphate(2-) ⇌ L-ribulose 5-phosphate(2-) in the intracellular. L-ribulose-5-phosphate 3-epimerase (EC 5.-.-.-, 5.1.3.1, 5.1.3.22), encoded by MetaCyc_GHBZ_1924_MONOMER.

Genes: MBUR_RS09295, MetaCyc_GHBZ_2066_MONOMER, MetaCyc_GHBZ_1832_MONOMER, MBUR_RS08225, MetaCyc_GHBZ_1626_MONOMER, MetaCyc_GHBZ_1924_MONOMER